Methionine Metabolism in Achromobacter xylosoxidans
Subsystem of Achromobacter xylosoxidans GCA_027529565.1 (cristalzucsd/Achromobacter_xylosoxidans), a genome-scale metabolic model of Achromobacter xylosoxidans. It holds 18 reactions and 19 genes.
The model file names no subsystems; reactions are grouped by the subsystem or pathway that their identifiers have in BiGG, VMH, KEGG or MetaCyc, so a group may be only a fragment of its pathway.

1. Homoserine O-succinyltransferase (HSST), EC 2.3.1.46
   L-Homoserine + Succinyl-CoA => O-Succinyl-L-homoserine + Coenzyme A  (cytoplasm)
   Rhea 22010, 22011; KEGG R01777; MetaNetX MNXR100741

2. O-succinylhomoserine lyase (L-cysteine) (SHSL1), EC 2.5.1.48
   L-Cysteine + O-Succinyl-L-homoserine => H+ + L-Cystathionine + Succinate  (cytoplasm)
   Genes: G_MCZ8391808__46__1
   Rhea 20398, 20399; KEGG R03260; MetaNetX MNXR104380

3. Cystathionine b-lyase (CYSTL), EC 4.4.1.8
   L-Cystathionine + H2O => Ammonium + Pyruvate + L-Homocysteine  (cytoplasm)
   Genes: G_MCZ8392567__46__1 or G_MCZ8389671__46__1 or G_MCZ8389581__46__1 or G_MCZ8392900__46__1
   Rhea 13967, 13965; KEGG R01286; MetaNetX MNXR96469

4. Methionine synthase (METS), EC 2.1.1.13
   5-Methyltetrahydrofolate + L-Homocysteine => H+ + L-Methionine + 5,6,7,8-Tetrahydrofolate  (cytoplasm)
   Genes: G_MCZ8389148__46__1 or G_MCZ8391231__46__1 or G_MCZ8390320__46__1
   Rhea 11173, 11175; KEGG R00946; MetaNetX MNXR101481

5. Methionine adenosyltransferase (METAT), EC 2.5.1.6
   L-Methionine + ATP + H2O => Phosphate + S-Adenosyl-L-methionine + Diphosphate  (cytoplasm)
   Genes: G_MCZ8390975__46__1
   Rhea 21082, 21081; KEGG R00177; MetaNetX MNXR101407

6. Homocysteine S-methyltransferase (HCYSMT), EC 2.1.1.10
   S-Adenosyl-L-methionine + L-Homocysteine => H+ + L-Methionine + S-Adenosyl-L-homocysteine  (cytoplasm)
   Genes: G_MCZ8391662__46__1
   Rhea 21820, 21823; KEGG R00650; MetaNetX MNXR100577

7. S-adenosylhomocysteine nucleosidase (AHCYSNS), EC 3.2.2.9
   S-Adenosyl-L-homocysteine + H2O => S-Ribosyl-L-homocysteine + Adenine  (cytoplasm)
   Rhea 17806, 17808; KEGG R00194; MetaNetX MNXR95625

8. S-ribosylhomocysteine cleavage enzyme (RHCCE), EC 4.4.1.21
   S-Ribosyl-L-homocysteine => 4,5-dihydroxy-2,3-pentanedione + L-Homocysteine  (cytoplasm)
   Rhea 17754, 17753; KEGG R01291; MetaNetX MNXR104026

9. Autoinducer-2 kinase (AI2K)
   4,5-dihydroxy-2,3-pentanedione + ATP => H+ + ADP + (4S)-4-hydroxy-5-phosphonooxypentane-2,3-dione  (cytoplasm)
   Genes: G_MCZ8389101__46__1

10. Phospho-AI-2 isomerase (PAI2I)
   (4S)-4-hydroxy-5-phosphonooxypentane-2,3-dione => 3-hydroxy-5-phosphonooxypentane-2,4-dione  (cytoplasm)

11. 3-hydroxy-2,4-pentadione 5-phosphate thiolase (PAI2T)
   3-hydroxy-5-phosphonooxypentane-2,4-dione + Coenzyme A => Dihydroxyacetone phosphate + Acetyl-CoA  (cytoplasm)

12. L-amino acid N-acyltransferase (METNA)
   Acetyl-CoA + L-Methionine <=> H+ + N-Acetylmethionine + Coenzyme A  (cytoplasm)
   Genes: G_MCZ8388957__46__1

13. 4,5-dihydroxy-2,3-pentanedione cyclization (spontaneous) (DHPTDCs2)
   4,5-dihydroxy-2,3-pentanedione => (2R,4S)-2-methyl-2,4-dihydroxydihydrofuran-3-one  (cytoplasm)
   Genes: none (spontaneous)
   Rhea 35157, 35158; MetaNetX MNXR97442

14. (2R,4S)-2-methyl-2,3,3,4-tetrahydroxytetrahydrofuran synthesis (spontaneous) (MTHTHFSs)
   (2R,4S)-2-methyl-2,4-dihydroxydihydrofuran-3-one + H2O => (2R,4S)-2-methyl-2,3,3,4-tetrahydroxytetrahydrofuran  (cytoplasm)
   Genes: none (spontaneous)
   Rhea 35161, 35162; MetaNetX MNXR101756

15. Methionine oxidation 2 (spontaneous) (METOX2s)
   L-Methionine + Hydrogen peroxide => H2O + L-methionine-R-sulfoxide  (cytoplasm)
   Genes: G_MCZ8389851__46__1 or G_MCZ8389153__46__1
   MetaNetX MNXR138590

16. L-methionine-R-sulfoxide reductase (METSOXR2), EC 1.8.4.14
   Reduced thioredoxin + L-methionine-R-sulfoxide => L-Methionine + Oxidized thioredoxin + H2O  (cytoplasm)
   Genes: G_MCZ8393613__46__1 or G_MCZ8392243__46__1 or (G_MCZ8393613__46__1 and G_MCZ8392243__46__1) or G_MCZ8389844__46__1 or G_MCZ8389646__46__1
   KEGG R07608; MetaNetX MNXR138594

17. Methionine oxidation (spontaneous) (METOX1s)
   L-Methionine + Hydrogen peroxide => H2O + L-Methionine Sulfoxide  (cytoplasm)
   Genes: G_MCZ8389811__46__1
   MetaNetX MNXR101479

18. L-methionine-S-oxide reductase (METSOXR1), EC 1.8.4.14, 1.8.4.13
   Reduced thioredoxin + L-Methionine Sulfoxide => L-Methionine + Oxidized thioredoxin + H2O  (cytoplasm)
   Genes: G_MCZ8393613__46__1 or G_MCZ8392243__46__1 or (G_MCZ8393613__46__1 and G_MCZ8392243__46__1) or G_MCZ8389844__46__1 or G_MCZ8389646__46__1
   KEGG R02025; MetaNetX MNXR101484